Cardiolipin Biosynthesis CL(10:0/12:0/15:1(9Z)/23:1(9Z)) (PW003799)

Organism: Saccharomyces cerevisiae S288C
Source: YMDB

Reactions of these enzymes among the pathway's metabolites
1. PA(10:0/12:0) + Hydrogen Ion + Cytidine triphosphate => Pyrophosphate + CDP-DG(10:0/12:0); enzyme: Phosphatidate cytidylyltransferase (CDS1), Phosphatidate cytidylyltransferase, mitochondrial (TAM41)
2. CDP-DG(10:0/12:0) + Glycerol 3-phosphate => PGP(16:0/16:0) + Hydrogen Ion + Cytidine monophosphate; enzyme: CDP-diacylglycerol--glycerol-3-phosphate 3-phosphatidyltransferase (PGS1)
3. PGP(16:0/16:0) + water => phosphate + PG(16:0/16:0); enzyme: Phosphatidylglycerophosphatase GEP4, mitochondrial (GEP4)
4. PG(16:0/16:0) + CDP-DG(15:1(9Z)/23:1(9Z)) => Cytidine monophosphate + Hydrogen Ion + CL(10:0/12:0/15:1(9Z)/23:1(9Z)); enzyme: Cardiolipin synthase (CRD1)
5. CL(10:0/12:0/15:1(9Z)/23:1(9Z)) => 1-MLCL(0:0/16:0/16:0/16:0); enzyme: Cld1p (N1P9W4)
6. 2-MLCL(16:0/16:0/16:0/0:0) => CL(10:0/12:0/15:1(9Z)/23:1(9Z)); enzyme: Taz1p (N1NWI7)

Proteins
Probable 1-acyl-sn-glycerol-3-phosphate acyltransferase (SLC1, YDL052C, P33333); Glycerol-3-phosphate O-acyltransferase 1 (GPT1, YBL011W, P32784); Glycerol-3-phosphate O-acyltransferase 2 (GPT2, YKR067W, P36148); Lysophospholipid acyltransferase (ALE1, YOR175C, Q08548); CDP-diacylglycerol--glycerol-3-phosphate 3-phosphatidyltransferase (PGS1, YCL004W, P25578); Phosphatidate cytidylyltransferase (CDS1, YBR029C, P38221); Cardiolipin synthase (CRD1, YDL142C, Q07560); Lipase 5 (TGL5, YOR081C, Q12043); Lipase 4 (TGL4, YKR089C, P36165); Phosphatidylglycerophosphatase GEP4, mitochondrial (GEP4, YHR100C, P38812); Taz1p (N1NWI7); Cld1p (N1P9W4); Mitochondrial distribution and morphology protein 35 (MDM35, YKL053C-A, O60200); Mitochondrial distribution and morphology protein 10 (MDM10, YAL010C, P18409); Maintenance of mitochondrial morphology protein 1 (MMM1, YLL006W, P41800); Mitochondrial distribution and morphology protein 34 (MDM34, YGL219C, P53083); Phosphatidate cytidylyltransferase, mitochondrial (TAM41, YGR046W, P53230); Protein UPS1, mitochondrial (UPS1, YLR193C, Q05776); Lysophosphatidic acid:oleoyl-CoA acyltransferase 1 (LOA1, YPR139C, Q06508); Mitochondrial distribution and morphology protein 12 (MDM12, YOL009C, Q92328)

Metabolites
Coenzyme A; Glycerol 3-phosphate; Pyrophosphate; LPA(16:0/0:0); Cytidine triphosphate; Palmityl-CoA; Dihydroxyacetone phosphate; Cytidine monophosphate; NADPH; NADP; hexadec-2-enoyl-CoA; palmitoyl-CoA; hydron; water; phosphate; PA(16:0/16:1(9Z)); CL(10:0/12:0/15:1(9Z)/23:1(9Z)); 1-MLCL(0:0/16:0/16:0/16:0); 2-MLCL(16:0/16:0/16:0/0:0); CDP-DG(10:0/12:0); CDP-DG(15:1(9Z)/23:1(9Z)); PA(10:0/12:0); PGP(16:0/16:0); PG(16:0/16:0); Glycerone phosphate